One subsystem of Latilactobacillus_curvatus_ELA204033_testmultiplegenomes (TheMEMOLab/SalmonMicrobialGenomeAtlas_SMGA), a genome-scale metabolic model of Latilactobacillus curvatus: 7 reactions and 1 gene.

1. Cobinamide adenyltransferase, EC 2.5.1.17
   ATP + Cobinamide + proton <=> Adenosyl cobinamide + triphosphate(5-)  (cytosol)
   Genes: Latilactobacillus_curvatus_ELA204033__testmultiplegenomes.RAST.CDS.504

2. Adenosyl cobinamide kinase, EC 2.7.1.156
   Adenosyl cobinamide + ATP => Adenosyl cobinamide phosphate + ADP + proton  (cytosol)

3. Adenosyl cobinamide phosphate guanyltransferase, EC 2.7.7.62
   Adenosyl cobinamide phosphate + GTP + proton => Adenosine-GDP-cobinamide + Diphosphate  (cytosol)

4. Adenosylcobalamin 5-phosphate synthase, EC 2.7.8.26
   Adenosine-GDP-cobinamide + N1-(alpha-D-ribosyl)-5,6-dimethylbenzimidazole => Adenosylcobalamin + GMP + proton  (cytosol)

5. cob(I)alamin adenosyltransferase, EC 2.5.1.17
   ATP + Cob(I)alamin + proton <=> Adenosylcobalamin + triphosphate(5-)  (cytosol)
   Genes: Latilactobacillus_curvatus_ELA204033__testmultiplegenomes.RAST.CDS.504

6. cob(I)yrinic acid a,c-diamide adenosyltransferase, EC 2.5.1.17
   ATP + Cob(I)yrinate a,c diamide + proton => Adenosyl cobyrinate diamide + triphosphate(5-)  (cytosol)
   Genes: Latilactobacillus_curvatus_ELA204033__testmultiplegenomes.RAST.CDS.504

7. alpha-ribazole 5-phosphate phosphatase, EC 3.1.3.73
   N1-(5-Phospho-alpha-D-ribosyl)-5,6-dimethylbenzimidazole + Water => hydrogenphosphate + N1-(alpha-D-ribosyl)-5,6-dimethylbenzimidazole  (cytosol)

Subsystem: Vitamin B12 metabolism